NAD metabolism in Escherichia coli KTE185
Subsystem of AGORA2 Escherichia coli KTE185, a genome-scale metabolic model of Escherichia coli KTE185, version 2.01. It holds 20 reactions and 30 genes.

reaction | equation | compartment | EC | gene rule | PMID
L-aspartate oxidase | L-aspartate + H2O + O2 -> Hydrogen peroxide + Ammonium + Oxaloacetate | cytosol | 1.4.3.16 | A13G_RS09125 or WP_001683177.1 | -
L-aspartate oxidase | L-aspartate + Fumarate -> H+ + Iminoaspartate + Succinate | cytosol | 1.4.3.16 | - | -
quinolinate synthase | Dihydroxyacetone phosphate + Iminoaspartate -> 2 H2O + phosphate + quinolinate(2-) | cytosol | 4.1.99.- | 1181731.3.1051.peg | -
Nicotinate-Nucleotide Diphosphorylase (Carboxylating) | 2 H+ + 5-Phospho-alpha-D-ribose 1-diphosphate + quinolinate(2-) -> CO2 + Nicotinate D-ribonucleotide + Diphosphate | cytosol | 2.4.2.19 | 1181731.3.477.peg | -
Nicotinate-Nucleotide Adenylyltransferase | ATP + H+ + Nicotinate D-ribonucleotide -> Deamino-NAD+ + Diphosphate | cytosol | 2.7.7.1, 2.7.7.18 | 1181731.3.969_4.peg | -
NAD synthase (nh3) | ATP + Deamino-NAD+ + Ammonium -> AMP + H+ + NAD+ + Diphosphate | cytosol | 6.3.1.5, 6.3.5.1 | 1181731.3.2185.peg | -
NAD Synthase (Glutamine-Hydrolysing) | ATP + Deamino-NAD+ + L-glutamine + H2O -> AMP + L-glutamate + H+ + NAD+ + Diphosphate | cytosol | 6.3.5.1 | WP_001683157.1 | -
Nicotinate-nucleotide dimethylbenzimidazole phosphoribosyltransferase | 5,6-Dimethylbenzimidazole + Nicotinate D-ribonucleotide -> N1-(5-Phospho-alpha-D-ribosyl)-5,6-dimethylbenzimidazole + H+ + Nicotinate | cytosol | 2.4.2.21 | A13G_RS12310 or WP_001682992.1 | -
NAPRTase | H+ + Nicotinate + 5-Phospho-alpha-D-ribose 1-diphosphate -> Nicotinate D-ribonucleotide + Diphosphate | cytosol | 2.4.2.11 | A13G_RS17720 or WP_001298298.1 | -
Nicotinate D-Ribonucleotide Phosphohydrolase | H2O + Nicotinate D-ribonucleotide -> Nicotinate D-ribonucleoside + phosphate | cytosol | 3.1.3.-, 3.1.3.5 | A13G_RS01635 or A13G_RS01640 or A13G_RS19845 or A13G_RS01650 | -
nucleotide phosphatase | H+ + Nicotinate + alpha-D-Ribose 1-phosphate <-> Nicotinate D-ribonucleoside + phosphate | cytosol | 2.4.2.1 | A13G_RS22175 or (WP_000283878.1 or WP_000224879.1) | -
L-aspartate oxidase | L-aspartate + O2 -> Hydrogen peroxide + H+ + Iminoaspartate | cytosol | 1.4.3.16 | 1181731.3.3128.peg | -
NAD Kinase | ATP + NAD+ -> ADP + H+ + NADP+ | cytosol | 2.7.1.23 | A13G_RS08915 | -
NAD kinase (dTTP) | dTTP + NAD+ -> dTDP + H+ + NADP+ | cytosol | 2.7.1.23 | A13G_RS08915 | -
NADP phosphatase | H2O + NADP+ -> NAD+ + phosphate | cytosol | 3.1.3.-, 3.1.3.1, 3.1.3.2 | WP_001350296.1 | -
nicotinamide-nucleotide adenylyltransferase | ATP + H+ + NMN -> NAD+ + Diphosphate | cytosol | 2.7.7.1, 2.7.7.18 | A13G_RS22145 or A13G_RS19245 | -
NMN phosphatase | ADP + H+ + NMN -> ATP + N-Ribosylnicotinamide | cytosol | 3.1.3.2 | A13G_RS22145 or A13G_RS21970 | -
Purine-Nucleoside Phosphorylase | phosphate + N-Ribosylnicotinamide <-> H+ + Nicotinamide + alpha-D-Ribose 1-phosphate | cytosol | 2.4.2.-, 2.4.2.1 | A13G_RS22175 or (WP_000283878.1 or WP_000224879.1) | -
nicotinamidase | H2O + Nicotinamide -> Nicotinate + Ammonium | cytosol | 3.5.1.19 | A13G_RS13460 | -
NAD(P) transhydrogenase (B-specific) | NAD+ + NADPH <-> NADH + NADP+ | cytosol | 1.6.1.1 | (WP_001683443.1 or A13G_RS01765) or A13G_RS14265 or (WP_000014036.1 or A13G_RS14270) | -

Genes: A13G_RS09125, WP_001683177.1, 1181731.3.3128.peg, A13G_RS08915, WP_001350296.1, 1181731.3.2185.peg, WP_001683157.1, A13G_RS17720, WP_001298298.1, A13G_RS22145, A13G_RS19245, A13G_RS21970, A13G_RS13460, 1181731.3.969_4.peg, A13G_RS12310, WP_001682992.1, 1181731.3.477.peg, A13G_RS22175, WP_000283878.1, WP_000224879.1, A13G_RS01635, A13G_RS01640, A13G_RS19845, A13G_RS01650, 1181731.3.1051.peg, WP_001683443.1, A13G_RS01765, A13G_RS14265, WP_000014036.1, A13G_RS14270